Biosynthesis of ansamycins in Listeria monocytogenes SLCC2540
Subsystem of Path2Models BMID000000142577, a genome-scale metabolic model of Listeria monocytogenes SLCC2540. It holds 1 reaction and 5 genes.
The model assigns no subsystems; reactions are grouped by the KEGG pathway of their KEGG reaction, so a group may be only a fragment of its pathway. Arrows are two-way because the pipeline did not curate directions.

1. sedoheptulose-7-phosphate:D-glyceraldehyde-3-phosphate glycolaldehydetransferase, EC 2.2.1.-, 2.2.1.1
   sedoheptulose 7-phosphate(2-) + 1-deoxy-1-imino-D-erythrose 4-phosphate <=> 3-amino-3-deoxy-D-fructose 6-phosphate + D-ribose 5-phosphate  (intracellular)
   Genes: LMOSLCC2540_0354 or LMOSLCC2540_1032 or LMOSLCC2540_1033 or LMOSLCC2540_1356 or LMOSLCC2540_2701

Genes: LMOSLCC2540_0354, LMOSLCC2540_1032, LMOSLCC2540_1033, LMOSLCC2540_1356, LMOSLCC2540_2701